Arginine and proline metabolism in Bacteroides sp. CAG:462 & sp. Marseille-P3684 (metagenomic species pangenome msp_0256)
Subsystem of Gut microbiome atlas model msp_0256, a genome-scale metabolic model of Bacteroides sp. CAG:462 & sp. Marseille-P3684 (metagenomic species pangenome msp_0256). It holds 18 reactions.
The model file names no subsystems; reactions are grouped by the subsystem or pathway that their identifiers have in BiGG, VMH, KEGG or MetaCyc, so a group may be only a fragment of its pathway.

1. L-Arginine carboxy-lyase (rxn00405), EC 4.1.1.19
   L-Arginine + H+ → CO2 + Agmatine  (cytosol)

2. Agmatine amidinohydrolase (rxn00858), EC 3.5.3.11
   H2O + Agmatine → Urea + Putrescine  (cytosol)

3. Acetyl-CoA:alkane-alpha,omega-diamine N-acetyltransferase (rxn00855), EC 2.3.1.57
   Acetyl-CoA + Putrescine → CoA + H+ + N-Acetylputrescine  (cytosol)

4. Agmatine iminohydrolase (rxn01029), EC 3.5.3.12
   H2O + Agmatine → NH3 + N-Carbamoylputrescine  (cytosol)

5. N-Carbamoylputrescine amidohydrolase (rxn00853), EC 3.5.1.53
   H2O + 2 H+ + N-Carbamoylputrescine → CO2 + NH3 + Putrescine  (cytosol)

6. N2-Acetyl-L-ornithine amidohydrolase (rxn00469), EC 3.5.1.14, 3.5.1.16
   H2O + N-Acetylornithine → Acetate + Ornithine  (cytosol)

7. L-Proline:NAD+ 5-oxidoreductase (rxn00929), EC 1.5.1.2
   NAD + L-Proline ⇌ NADH + H+ + 1-Pyrroline-5-carboxylate  (cytosol)

8. L-Proline:NADP+ 5-oxidoreductase (rxn00931), EC 1.5.1.2
   NADP + L-Proline ⇌ NADPH + H+ + 1-Pyrroline-5-carboxylate  (cytosol)

9. alpha-Aminobutyryl histidine hydrolase (rxn01464), EC 3.4.13.3
   H2O + Homocarnosine ⇌ L-Histidine + GABA  (cytosol)

10. N2-Acetyl-L-ornithine:2-oxoglutarate aminotransferase (rxn01637), EC 2.6.1.11
   2-Oxoglutarate + N-Acetylornithine ⇌ L-Glutamate + 2-Acetamido-5-oxopentanoate  (cytosol)

11. ATP:L-glutamate 5-phosphotransferase (rxn00179), EC 2.7.2.11
   ATP + L-Glutamate + H+ ⇌ ADP + L-Glutamyl 5-phosphate  (cytosol)

12. L-Glutamate-5-semialdehyde:NADP+ 5-oxidoreductase (phosphorylationg) (rxn02373), EC 1.2.1.41
   NADP + Phosphate + L-Glutamate5-semialdehyde ⇌ NADPH + L-Glutamyl 5-phosphate  (cytosol)

13. N-Acetyl-L-glutamate-5-semialdehyde:NADP+ 5-oxidoreductase (rxn02465), EC 1.2.1.38
   NADP + Phosphate + 2-Acetamido-5-oxopentanoate ⇌ NADPH + n-acetylglutamyl-phosphate  (cytosol)

14. ATP:N-acetyl-L-glutamate 5-phosphotransferase (rxn01917), EC 2.7.2.8
   ATP + H+ + N-Acetyl-L-glutamate ⇌ ADP + n-acetylglutamyl-phosphate  (cytosol)

15. 4-Guanidinobutanamide amidohydrolase (rxn02275), EC 3.5.1.4
   H2O + 4-Guanidinobutanamide → NH3 + 4-Guanidinobutanoate  (cytosol)

16. trans-4-Hydroxy-L-proline:NAD+ 5-oxidoreductase (rxn02356), EC 1.5.1.2, 1.5.1.12
   NAD + trans-4-Hydroxy-L-proline ⇌ NADH + H+ + 3-Hydroxy-L-1-pyrroline-5-carboxylate  (cytosol)

17. trans-4-Hydroxy-L-proline:NADP+ 5-oxidoreductase (rxn02358), EC 1.5.1.2, 1.5.1.12
   NADP + trans-4-Hydroxy-L-proline ⇌ NADPH + H+ + 3-Hydroxy-L-1-pyrroline-5-carboxylate  (cytosol)

18. carbamoyl-phosphate:N2-succinyl-L-ornithine carbamoyltransferase (rxn14372), EC 2.1.3.11
   Carbamoylphosphate + N2-Succinyl-L-ornithine ⇌ Phosphate + N-Succinyl-L-citrulline  (cytosol)